The Consensus Genome-Scale Metabolic Model of Yeast (hongzhonglu/digital_cell_course): Glycine, serine and threonine metabolism
Organism: Saccharomyces cerevisiae S288C
27 reactions and 22 genes.

1. aspartate kinase, EC 2.7.2.4
   ATP + L-aspartate -> 4-phospho-L-aspartate + ADP  (cytoplasm)
   Genes: HOM3
   Evidence: PMID 9315655

2. aspartate-semialdehyde dehydrogenase, EC 1.2.1.11
   4-phospho-L-aspartate + H+ + NADPH -> L-aspartate 4-semialdehyde + NADP(+) + phosphate  (cytoplasm)
   Genes: HOM2
   Evidence: PMID 2570346

3. homoserine dehydrogenase (NADH), EC 1.1.1.3
   H+ + L-aspartate 4-semialdehyde + NADH -> L-homoserine + NAD  (cytoplasm)
   Genes: HOM6
   Evidence: PMID 8500624, 11341914

4. homoserine kinase, EC 2.7.1.39
   ATP + L-homoserine -> ADP + H+ + O-phospho-L-homoserine  (cytoplasm)
   Genes: THR1
   Evidence: PMID 8973190

5. threonine synthase, EC 4.2.3.1
   H2O + O-phospho-L-homoserine -> L-threonine + phosphate  (cytoplasm)
   Genes: THR4
   Evidence: PMID 8082795

6. L-threonine deaminase, EC 4.3.1.17, 4.3.1.19
   L-threonine -> 2-oxobutanoate + ammonium  (cytoplasm)
   Genes: CHA1
   Evidence: PMID 1628804

7. threonine aldolase, EC 4.1.2.48
   L-threonine -> acetaldehyde + L-glycine  (cytoplasm)
   Genes: GLY1
   Evidence: PMID 9151955

8. glycine hydroxymethyltransferase, EC 2.1.2.1
   L-serine + THF <-> 5,10-methylenetetrahydrofolate + H2O + L-glycine  (cytoplasm)
   Genes: SHM2
   Evidence: PMID 8852837
   Note: alternative MetaNetX ID MNXR124474 (PR #220)

9. homoserine dehydrogenase (NADP), EC 1.1.1.3
   H+ + L-aspartate 4-semialdehyde + NADPH -> L-homoserine + NADP(+)  (cytoplasm)
   Genes: HOM6
   Evidence: PMID 8500624

10. L-allo-threonine dehydrogenase, EC 1.1.1.381
   L-allothreonine + NADP(+) <-> H+ + L-2-amino-3-oxobutanoate + NADPH  (cytoplasm)
   Genes: ORA1
   Evidence: PMID 12535615

11. glycine C-acetyltransferase
   CoA + L-2-amino-3-oxobutanoate -> acetyl-CoA + L-glycine  (cytoplasm)
   Evidence: PMID 3086094

12. L-2-amino-3-oxobutanoate decarboxylation (spontaneous)
   H+ + L-2-amino-3-oxobutanoate -> aminoacetone + CO2  (cytoplasm)

13. Aminoacetone:oxygen oxidoreductase(deaminating)(flavin-containing)
   aminoacetone + H2O + oxygen -> ammonium + hydrogen peroxide + methylglyoxal  (cytoplasm)
   Evidence: PMID 3086094

14. L-serine dehydrogenase, EC 1.1.1.381
   L-serine + NADP(+) -> H+ + L-alpha-formylglycine + NADPH  (cytoplasm)
   Genes: ORA1
   Evidence: PMID 12535615

15. glycine hydroxymethyltransferase, EC 2.1.2.1
   L-serine + THF <-> 5,10-methylenetetrahydrofolate + H2O + L-glycine  (mitochondrion)
   Genes: SHM1
   Evidence: PMID 22672422, 8852837
   Note: alternative MetaNetX ID MNXR124474 (PR #220)

16. glycine cleavage system, EC 1.4.4.2, 1.8.1.4, 2.1.2.10
   L-glycine + NAD + THF -> 5,10-methylenetetrahydrofolate + ammonium + CO2 + NADH  (mitochondrion)
   Genes: GCV3 and GCV1 and LPD1 and GCV2

17. glycine-cleavage complex (lipoamide), EC 1.2.4.2, 1.4.4.2, 1.8.1.4, 2.1.2.10, 2.3.1.61
   dihydrolipoamide + NAD -> H+ + lipoamide + NADH  (mitochondrion)
   Genes: (GCV3 and GCV1 and LPD1 and GCV2) or (KGD2 and LPD1 and KGD1)

18. L-allo-threonine aldolase, EC 4.1.2.48
   L-allothreonine -> acetaldehyde + L-glycine  (cytoplasm)
   Genes: GLY1
   Evidence: PMID 9151955

19. L-threonine deaminase, EC 4.3.1.19
   L-threonine -> 2-oxobutanoate + ammonium  (mitochondrion)
   Genes: ILV1
   Evidence: PMID 3289762

20. phosphoglycerate dehydrogenase, EC 1.1.1.399, 1.1.1.95
   3-phosphonato-D-glycerate(3-) + NAD -> 3-phospho-hydroxypyruvate + H+ + NADH  (cytoplasm)
   Genes: SER3 or SER33
   Evidence: PMID 12525494

21. phosphoserine transaminase, EC 2.6.1.52
   3-phospho-hydroxypyruvate + L-glutamate -> 2-oxoglutarate + 3-phospho-serine  (cytoplasm)
   Genes: SER1
   Evidence: PMID 8017107

22. phosphoglycerate dehydrogenase, EC 1.1.1.95
   NAD + 2-hydroxyglutarate <-> 2-oxoglutarate + H+ + NADH  (cytoplasm)
   Genes: SER33 or SER3
   Note: metabolites observed in metabolomics data (PR #156)

23. phosphoserine phosphatase (L-serine), EC 3.1.3.3
   3-phospho-serine + H2O -> L-serine + phosphate  (cytoplasm)
   Genes: SER2
   Evidence: PMID 1326413

24. cystathionine beta-synthase, EC 4.2.1.22
   L-homocysteine + L-serine -> H2O + L-cystathionine  (cytoplasm)
   Genes: CYS4
   Evidence: PMID 10766767

25. L-serine deaminase, EC 4.3.1.17, 4.3.1.19
   L-serine -> ammonium + pyruvate  (cytoplasm)
   Genes: CHA1
   Evidence: PMID 2194168

26. acid phosphatase / phosphotransferase, EC 3.1.3.-
   H2O + O-phospho-L-threonine -> L-threonine + phosphate  (cytoplasm)
   Note: added after the Biolog update (PR #149); rhea:30579;O-phospho-L-threonine_P Source

27. D-O-Phosphoserine phosphohydrolase, EC 3.1.3.3
   H2O + O-phosphonatooxy-D-serine(2-) <-> phosphate + D-Serine  (cytoplasm)
   Note: added after the Biolog update (PR #149); rhea:24873;O-phosphonatooxy-D-serine(2-)_P Source